One subsystem of Path2Models BMID000000140434, a genome-scale metabolic model of Pseudomonas fluorescens (strain SBW25): 24 reactions and 39 genes.
The model assigns no subsystems; reactions are grouped by the KEGG pathway of their KEGG reaction, so a group may be only a fragment of its pathway. Arrows are two-way because the pipeline did not curate directions.

1. CDP-diacylglycerol:L-serine 3-phosphatidyltransferase, EC 2.7.8.8
   H(+) + CMP + 3-sn-phosphatidyl-L-serine ⇌ a CDP-diacylglycerol + L-serine  (intracellular)
   Genes: PFLU2917 or PFLU5217 or MetaCyc_GBYM_2530_MONOMER

2. CDP-diacylglycerol:choline O-phosphatidyltransferase, EC 2.7.8.24
   H(+) + a 1,2-diacyl-sn-glycero-3-phosphocholine + CMP ⇌ a CDP-diacylglycerol + choline  (intracellular)
   Genes: PFLU2780 or MetaCyc_GBYM_2396_MONOMER

3. CTP:phosphatidate cytidyltransferase, EC 2.7.7.41
   H(+) + diphosphate(3-) + a CDP-diacylglycerol ⇌ H(+) + a 1,2-diacylglycerol-3-phosphate + CTP(3-)  (intracellular)
   Genes: PFLU1275 or PFLU6110 or MetaCyc_GBYM_5401_MONOMER or MetaCyc_GBYM_5505_MONOMER

4. acyl-CoA:1-acyl-sn-glycerol-3-phosphate 2-O-acyltransferase, EC 2.3.1.51
   a 1,2-diacylglycerol-3-phosphate + CoA ⇌ 1-acyl-sn-glycerol 3-phosphate + acyl-CoA  (intracellular)
   Genes: PFLU0008 or PFLU1391 or PFLU4658

5. acyl-CoA:sn-glycerol-3-phosphate 1-O-acyltransferase, EC 2.3.1.15
   CoA + 1-acyl-sn-glycerol 3-phosphate ⇌ acyl-CoA + sn-glycerol 3-phosphate(2-)  (intracellular)
   Genes: PFLU1255 or PFLU4707 or PFLU5588 or MetaCyc_GBYM_1134_MONOMER or MetaCyc_GBYM_4274_MONOMER or MetaCyc_GBYM_5025_MONOMER

6. sn-Glycero-3-phosphoethanolamine glycerophosphohydrolase, EC 3.1.4.2, 3.1.4.46
   H2O + sn-glycero-3-phosphoethanolamine zwitterion ⇌ H(+) + ethanolamine + sn-glycerol 3-phosphate(2-)  (intracellular)
   Genes: PFLU1570 or PFLU4789

7. ethanolamine ammonia-lyase (acetaldehyde-forming), EC 4.3.1.7
   NH4(+) + acetaldehyde ⇌ ethanolamine  (intracellular)
   Genes: PFLU5443 or PFLU5444 or MetaCyc_GBYM_4953_MONOMER or MetaCyc_GBYM_5607_MONOMER

8. L-1-phosphatidylethanolamine:L-serine phosphatidyltransferase, EC 2.7.8.29
   ethanolamine + 3-sn-phosphatidyl-L-serine ⇌ sn-glycero-3-phosphoethanolamine zwitterion + L-serine  (intracellular)
   Genes: PFLU0505

9. Phsophatidyl-L-serine carboxy-lyase, EC 4.1.1.65
   H(+) + 3-sn-phosphatidyl-L-serine ⇌ CO(2) + sn-glycero-3-phosphoethanolamine zwitterion  (intracellular)
   Genes: PFLU0505 or MetaCyc_GBYM_5988_MONOMER

10. sn-Glycerol-3-phosphate:NAD+ 2-oxidoreductase, EC 1.1.1.261, 1.1.1.8, 1.1.1.94
   H(+) + NADH(2-) + glycerone phosphate ⇌ sn-glycerol 3-phosphate(2-) + NAD(+)  (intracellular)
   Genes: PFLU1840

11. sn-Glycerol-3-phosphate:NADP+ 2-oxidoreductase, EC 1.1.1.261, 1.1.1.94
   H(+) + NADPH + glycerone phosphate ⇌ NADP(+) + sn-glycerol 3-phosphate(2-)  (intracellular)
   Genes: PFLU1840

12. sn-Glycerol-3-phosphate:(acceptor) 2-oxidoreductase, EC 1.1.5.3, 1.1.99.5
   H(+) + sn-glycerol 3-phosphate(2-) + FAD ⇌ H(+) + FADH2 + glycerone phosphate  (intracellular)
   Genes: PFLU1140

13. sn-Glycero-3-phosphocholine glycerophosphohydrolase, EC 3.1.4.2, 3.1.4.46
   H2O + L-alpha-glycerophosphocholine ⇌ H(+) + sn-glycerol 3-phosphate(2-) + choline  (intracellular)
   Genes: PFLU1570 or PFLU4789

14. Phosphatidylcholine phosphatidohydrolase, EC 3.1.4.4
   H(+) + a 1,2-diacylglycerol-3-phosphate + choline ⇌ a 1,2-diacyl-sn-glycero-3-phosphocholine + H2O  (intracellular)
   Genes: MetaCyc_GBYM_5299_MONOMER

15. Phosphatidylcholine 1-acylhydrolase, EC 3.1.1.32
   H(+) + 2-acylglycerophosphocholine + fatty acid anion ⇌ H(+) + a 1,2-diacyl-sn-glycero-3-phosphocholine + H2O  (intracellular)

16. Phosphatidylcholine 2-acylhydrolase, EC 3.1.1.4
   H(+) + fatty acid anion + 1-acylglycerophosphocholine ⇌ H(+) + a 1,2-diacyl-sn-glycero-3-phosphocholine + H2O  (intracellular)

17. Phosphatidylcholine cholinephosphohydrolase, EC 3.1.4.3
   H(+) + choline phosphate + 1,2-diacyl-sn-glycerol ⇌ a 1,2-diacyl-sn-glycero-3-phosphocholine + H2O  (intracellular)
   Genes: MetaCyc_GBYM_5955_MONOMER

18. CDP-diacylglycerol:sn-glycerol-3-phosphate 3-phosphatidyltransferase, EC 2.7.8.5
   H(+) + CMP + 3-(3-sn-phosphatidyl)-sn-glycerol 1-phosphate ⇌ a CDP-diacylglycerol + sn-glycerol 3-phosphate(2-)  (intracellular)
   Genes: PFLU2191 or PFLU6105 or MetaCyc_GBYM_5922_MONOMER

19. CDP-diacylglycerol:phosphatidylglycerol 3-phosphatidyltransferase, EC 2.7.8.-, 2.7.8.5
   H(+) + CMP + a cardiolipin ⇌ a CDP-diacylglycerol + sn-glycerol 3-phosphate(2-)  (intracellular)
   Genes: PFLU5488 or PFLU6096 or MetaCyc_GBYM_5387_MONOMER

20. R07390, EC 2.7.8.-
   alditol + a cardiolipin ⇌ 2 sn-glycerol 3-phosphate(2-)  (intracellular)
   Genes: PFLU5488 or PFLU6096 or MetaCyc_GBYM_4985_MONOMER or MetaCyc_GBYM_5387_MONOMER

21. Phosphatidylglycerophosphate phosphohydrolase, EC 3.1.3.27
   H2O + 3-(3-sn-phosphatidyl)-sn-glycerol 1-phosphate ⇌ sn-glycerol 3-phosphate(2-) + phosphate  (intracellular)

22. ATP:1,2-diacylglycerol 3-phosphotransferase, EC 2.7.1.107
   H(+) + a 1,2-diacylglycerol-3-phosphate + ADP ⇌ ATP + 1,2-diacyl-sn-glycerol  (intracellular)
   Genes: PFLU1196 or MetaCyc_GBYM_5567_MONOMER

23. 1,2-diacyl-sn-glycerol 3-phosphate phosphohydrolase, EC 3.1.3.4, 3.1.3.81
   1,2-diacyl-sn-glycerol + phosphate ⇌ a 1,2-diacylglycerol-3-phosphate + H2O  (intracellular)
   Genes: PFLU1196

24. CTP:1,2-diacyl-sn-glycerol 3-phosphotransferase, EC 2.7.1.174
   H(+) + a 1,2-diacylglycerol-3-phosphate + CDP ⇌ 1,2-diacyl-sn-glycerol + CTP(3-)  (intracellular)
   Genes: PFLU1196

Subsystem: Glycerophospholipid metabolism